AGORA2 Lactobacillus gasseri SJ 9E US: Pentose and glucuronate interconversions
Organism: Lactobacillus gasseri SJ 9E US
9 reactions and 12 genes.
Reactions are grouped by the subsystem they have in other AGORA2 strains.

1. D-Arabinonate hydro-lyase
   D-Arabinonate <-> 2-Dehydro-3-deoxy-D-xylonate + H2O  (cytoplasm)
   Genes: WP_021314901.1 or WP_003654076.1

2. L-arabinitol:NADP oxidoreductase, EC 1.1.1.21
   L-arabinitol + NADP+ <-> L-arabinose + H+ + NADPH  (cytoplasm)
   Genes: HMPREF0516_RS04635

3. L-arabinose isomerase, EC 5.3.1.4
   L-arabinose <-> L-Ribulose  (cytoplasm)
   Genes: WP_003647052.1 or HMPREF0516_RS03385

4. 2-dehydro-3-deoxygluconokinase, EC 2.7.1.178, 2.7.1.45
   2-Dehydro-3-deoxy-D-gluconate + ATP -> 2-Dehydro-3-deoxy-D-gluconate 6-phosphate + ADP + H+  (cytoplasm)
   Genes: HMPREF0516_RS07470

5. ATP:D-galacturonate 1-phosphotransferase
   ATP + D-Galacturonate <-> ADP + D-Galacturonate 1-phosphate  (cytoplasm)
   Genes: WP_035422825.1

6. L-ribulose-5-phosphate 3-epimerase
   L-Ribulose 5-phosphate <-> L-Xylulose 5-phosphate  (cytoplasm)
   Genes: 575603.3.186_38.peg

7. Rhamnulose-1-phosphate aldolase (xylulose-1-phosphate), EC 4.1.2.19
   L-Xylulose 1-phosphate -> Dihydroxyacetone phosphate + glycolaldehyde  (cytoplasm)
   Genes: HMPREF0516_RS00560

8. UDP galactose:undecaprenyl-phosphate galactose phosphotransferase
   Undecaprenyl phosphate + UDP-D-galactose(2-) <-> alpha-D-Galactosyl-diphosphoundecaprenol + UMP  (cytoplasm)
   Genes: HMPREF0516_RS02845

9. xylose isomerase, EC 5.3.1.5
   aldehydo-D-xylose <-> D-xylulose  (cytoplasm)
   Genes: HMPREF0516_RS03355 or WP_003647059.1

Genes: WP_021314901.1, WP_003654076.1, HMPREF0516_RS04635, WP_003647052.1, HMPREF0516_RS03385, HMPREF0516_RS07470, WP_035422825.1, 575603.3.186_38.peg, HMPREF0516_RS00560, HMPREF0516_RS02845, HMPREF0516_RS03355, WP_003647059.1